Heme synthesis in Escherichia coli KTE20
Subsystem of AGORA2 Escherichia coli KTE20, a genome-scale metabolic model of Escherichia coli KTE20, version 2.01. It holds 9 reactions and 11 genes.

- Fe2+ + Protoporphyrin -> 2 proton + Protoheme in the cytosol. Ferrochelatase, Cytosol, encoded by WE7_RS22850. MetaNetX MNXR70157.
- Farnesyl diphosphate + Water + Protoheme -> Heme O + Diphosphate in the cytosol. Heme O synthase (EC 2.5.1.-), encoded by WE7_RS23075. MetaNetX MNXR83103.
- L-Glutamate 1-semialdehyde <-> 5-Amino-4-oxopentanoate in the cytosol. glutamate-1-semialdehyde aminotransferase (EC 5.4.3.8), encoded by WE7_RS24590. MetaNetX MNXR2422.
- 2 5-Amino-4-oxopentanoate -> 2 Water + proton + Porphobilinogen in the cytosol. Porphobilinogen Synthase (EC 4.2.1.24), encoded by WE7_RS23365. Rhea 24067; KEGG R00036; MetaNetX MNXR103095.
- Water + 4 Porphobilinogen -> Hydroxymethylbilane + 4 Ammonium in the cytosol. Hydroxymethylbilane Synthase (EC 2.5.1.61, 4.3.1.8), encoded by WE7_RS11130. Rhea 13188; KEGG R00084; MetaNetX MNXR100658.
- Hydroxymethylbilane -> Water + Uroporphyrinogen III in the cytosol. Uroporphyrinogen-Iii Synthase (EC 4.2.1.75), encoded by (WP_000026054.1 or WE7_RS11135) or (WP_001275858.1 or WE7_RS23520). KEGG R03165; MetaNetX MNXR105139.
- 4 proton + Uroporphyrinogen III -> 4 Carbon dioxide + Coproporphyrinogen III in the cytosol. Uroporphyrinogen Decarboxylase (Uroporphyrinogen Iii) (EC 4.1.1.37), encoded by WE7_RS10110. KEGG R03197; MetaNetX MNXR105140.
- Coproporphyrinogen III + 2 proton + O2 -> 2 Carbon dioxide + 2 Water + Protoporphyrinogen IX in the cytosol. Coproporphyrinogen Oxidase (O2 Required) (EC 1.3.3.3), encoded by WE7_RS18900. Rhea 18260; KEGG R03220; MetaNetX MNXR96880.
- UroporphyrinogenI + 4 proton -> 4 Carbon dioxide + Coproporphyrinogen I in the cytosol. uroporphyrinogen decarboxylase (uroporphyrinogen I) (EC 4.1.1.37), encoded by WE7_RS10110. MetaNetX MNXR5289.

Genes: WE7_RS18900, WE7_RS22850, WE7_RS24590, WE7_RS23075, WE7_RS11130, WE7_RS23365, WP_000026054.1, WE7_RS11135, WP_001275858.1, WE7_RS23520, WE7_RS10110